Nicotinate and nicotinamide metabolism - Corynebacterium glutamicum B253
KEGG pathway cgx00760
Organism: Corynebacterium glutamicum B253 (Prokaryotes > Bacteria > Actinomycetota > Corynebacterium)
Derived from the reference map by orthology, which does not show that the pathway is active here.
Class: Metabolism > Metabolism of cofactors and vitamins

NAD biosynthesis, aspartate => quinolinate => NAD (module M00115, partly present)
(1) L-Aspartate => Iminoaspartate. Reaction R00481 or R07410 or R07407. No gene is listed for this step.
(2) Iminoaspartate => Quinolinate. Quinolinate + 2 H2O + Orthophosphate <=> Iminoaspartate + Glycerone phosphate (R04292, EC 2.5.1.72). Catalysed by quinolinate synthase: SB89_05575.
(3) Quinolinate => Nicotinate D-ribonucleotide. Nicotinate D-ribonucleotide + Diphosphate + CO2 <=> Quinolinate + 5-Phospho-alpha-D-ribose 1-diphosphate (R03348, EC 2.4.2.19). Catalysed by nicotinate-nucleotide pyrophosphorylase (carboxylating): SB89_05570.
(4) Nicotinate D-ribonucleotide <=> Deamino-NAD+. ATP + Nicotinate D-ribonucleotide <=> Diphosphate + Deamino-NAD+ (R03005, EC 2.7.7.18). Catalysed by nicotinate-nucleotide adenylyltransferase: SB89_10920.
(5) Deamino-NAD+ => NAD+. ATP + Deamino-NAD+ + Ammonia <=> AMP + Diphosphate + NAD+ (R00189, EC 6.3.1.5). Catalysed by NAD+ synthase: SB89_11890.

Further reactions
Succinate semialdehyde => Succinate. Succinate semialdehyde + NAD+ + H2O <=> Succinate + NADH + H+ (R00713, EC 1.2.1.16). Catalysed by succinate-semialdehyde dehydrogenase / glutarate-semialdehyde dehydrogenase: SB89_00290, SB89_02650, gabD2 (SB89_12785).
Succinate semialdehyde => Succinate. Succinate semialdehyde + NADP+ + H2O <=> Succinate + NADPH + H+ (R00714, EC 1.2.1.16, 1.2.1.79). Catalysed by succinate-semialdehyde dehydrogenase / glutarate-semialdehyde dehydrogenase: SB89_00290, SB89_02650, gabD2.
Nicotinate D-ribonucleotide <=> Nicotinate. Nicotinate D-ribonucleotide + Diphosphate + ADP + Orthophosphate <=> Nicotinate + 5-Phospho-alpha-D-ribose 1-diphosphate + ATP + H2O + H+ (R01724, EC 6.3.4.21). Catalysed by nicotinate phosphoribosyltransferase: SB89_11800.
Nicotinate D-ribonucleotide => Nicotinate D-ribonucleoside. Nicotinate D-ribonucleotide + H2O <=> Nicotinate D-ribonucleoside + Orthophosphate (R03346, EC 3.1.3.5). Catalysed by 5'-nucleotidase: SB89_01775, SB89_00120; 5'-nucleotidase: SB89_10360.
Deamino-NAD+ => Nicotinate D-ribonucleotide. Deamino-NAD+ + H2O <=> AMP + Nicotinate D-ribonucleotide (R03004, EC 3.6.1.22). Catalysed by NAD+ diphosphatase: SB89_04065.
Nicotinamide => Nicotinate. Nicotinamide + H2O <=> Nicotinate + Ammonia (R01268, EC 3.5.1.19). Catalysed by nicotinamidase/pyrazinamidase: SB89_11620.
NAD+ => Nicotinamide D-ribonucleotide. NAD+ + H2O <=> AMP + Nicotinamide D-ribonucleotide (R00103, EC 3.6.1.22). Catalysed by NAD+ diphosphatase: SB89_04065.
Nicotinamide D-ribonucleotide <=> NAD+. ATP + Nicotinamide D-ribonucleotide <=> Diphosphate + NAD+ (R00137, EC 2.7.7.18). Catalysed by nicotinate-nucleotide adenylyltransferase: SB89_10920.
NAD+ => NADP+. ATP + NAD+ <=> ADP + NADP+ (R00104, EC 2.7.1.23). Catalysed by NAD+ kinase: SB89_07295.
NAD+ => Nicotinamide. NAD+ + Histone N6-acetyl-L-lysine + H2O <=> Nicotinamide + Histone-L-lysine + O-Acetyl-ADP-ribose + H+ (R10633, EC 2.3.1.286). Catalysed by NAD-dependent protein deacetylase/lipoamidase: SB89_03425.
NAD+ => Nicotinamide. NAD+ + Protein N6-acetyl-L-lysine + H2O <=> Nicotinamide + Protein lysine + O-Acetyl-ADP-ribose + H+ (R10634, EC 2.3.1.286). Catalysed by NAD-dependent protein deacetylase/lipoamidase: SB89_03425.
Nicotinamide D-ribonucleotide => Nicotinate D-ribonucleotide. Nicotinamide D-ribonucleotide + H2O <=> Nicotinate D-ribonucleotide + Ammonia (R02322, EC 3.5.1.42). Catalysed by nicotinamide-nucleotide amidase: SB89_08945.
Nicotinamide D-ribonucleotide => Nicotinamide-beta-riboside. Nicotinamide D-ribonucleotide + H2O <=> Nicotinamide-beta-riboside + Orthophosphate (R02323, EC 3.1.3.5). Catalysed by 5'-nucleotidase: SB89_01775, SB89_00120; 5'-nucleotidase: SB89_10360.
